One subsystem of 32021.6 (emmamglass/Bacterial_Pathogens_GENRE_Database), a genome-scale metabolic model of Campylobacter jejuni subsp. doylei: 3 reactions and 6 genes.
The model file names no subsystems; reactions are grouped by the subsystem or pathway that their identifiers have in BiGG, VMH, KEGG or MetaCyc, so a group may be only a fragment of its pathway.
Gene identifiers with a prefix, such as cjd:JJD26997_0907, appear to be sequence matches in KEGG and can belong to other species.

- L-Alanine <-> D-Alanine in the cytosol. ALAR (EC 5.1.1.1), encoded by cjd:JJD26997_0907.
- D-Alanine + (Ribitol phosphate)n + ATP <-> O-D-Alanyl-poly(ribitol phosphate) + PPi + AMP + H+ in the cytosol. D-Alanine:poly(ribitol phosphate) ligase (AMP-forming) (EC 6.1.1.13), encoded by bcad:DBX24_08185 or cjd:JJD26997_0415 or cff:CFF8240_1464 or btm:MC28_G060.
- ATP + 2 D-Alanine -> ADP + Phosphate + H+ + Ala-Ala in the cytosol. ALAALAr (EC 6.3.2.4), encoded by cjd:JJD26997_1212.

Subsystem: D-Alanine metabolism